muropeptide degradation in an organism or community that the file does not name
Subsystem of GCA_000156175.1 (dienerlab/2026_strain_course), a genome-scale metabolic model of an organism or community that the file does not name. It holds 17 reactions and 1 gene.

- H2O + Cys-Gly => Glycine + L-Cysteine in the cytosol. L-cysteinylglycine dipeptidase (EC 3.4.13.18), encoded by GG692710_1_808.
- H2O + Carnosine <=> beta-Alanine + L-Histidine in the cytosol. Nalpha-(beta-alanyl)-L-histidine hydrolase (EC 3.4.13.18), encoded by GG692710_1_808.
- H2O + Homocarnosine <=> L-Histidine + GABA in the cytosol. alpha-Aminobutyryl histidine hydrolase (EC 3.4.13.18), encoded by GG692710_1_808.
- H2O + L-alanine-L-glutamate <=> L-Glutamate + L-Alanine in the cytosol. L-alanyl-gamma-L-glutamate peptidase (EC 3.4.13.18), encoded by GG692710_1_808.
- H2O + two disacharide linked murein units, pentapeptide crosslinked tetrapeptide (A2pm->D-ala) (middle of chain) <=> Ala-Ala + two disacharide linked murein units, tripeptide crosslinked tetrapeptide (A2pm->D-ala) (middle of chain) in the cytosol. murein L,D-carboxypeptidase (murein5px4p) (periplasm) (EC 3.4.17.13), no gene assigned.
- H2O + two linked disacharide pentapeptide murein units (uncrosslinked, middle of chain) <=> Ala-Ala + two linked disacharide pentapeptide and tripeptide murein units (uncrosslinked, middle of chain) in the cytosol. murein L,D-carboxypeptidase (murein5p5p) (periplasm) (EC 3.4.17.13), no gene assigned.
- H2O + two linked disacharide tetrapeptide murein units (uncrosslinked, middle of chain) <=> D-Alanine + two linked disacharide tetrapeptide and tripeptide murein units (uncrosslinked, middle of chain) in the cytosol. murein L,D-carboxypeptidase (murein4p4p) (periplasm) (EC 3.4.17.13), no gene assigned.
- H2O + two linked disacharide tetrapeptide and tripeptide murein units (uncrosslinked, middle of chain) <=> D-Alanine + two linked disacharide tripeptide murein units (uncrosslinked, middle of chain) in the cytosol. murein L,D-carboxypeptidase (murein4p3p) (periplasm) (EC 3.4.17.13), no gene assigned.
- H2O + two disacharide linked murein units, pentapeptide corsslinked tripeptide (A2pm->A2pm) (middle of chain) => Ala-Ala + two disacharide linked murein units, tripeptide crosslinked tripeptide (A2pm->A2pm) (middle of chain) in the cytosol. murein L,D-carboxypeptidase (murein5px3p) (periplasm) (EC 3.4.17.13), no gene assigned.
- H2O + ala-L-asp-L => L-Alanine + L-Aspartate in the cytosol. aminopeptidase (EC 3.4.13.18), encoded by GG692710_1_808.
- H2O + Gly-Met => L-Methionine + Glycine in the cytosol. aminopeptidase (EC 3.4.13.18), encoded by GG692710_1_808.
- H2O + gly-asp-L => L-Aspartate + Glycine in the cytosol. aminopeptidase (EC 3.4.13.18), encoded by GG692710_1_808.
- H2O + Ala-Gln => L-Glutamine + L-Alanine in the cytosol. aminopeptidase (EC 3.4.13.18), encoded by GG692710_1_808.
- H2O + L-alanylglycine => L-Alanine + Glycine in the cytosol. aminopeptidase (EC 3.4.13.18), encoded by GG692710_1_808.
- H2O + Ala-His => L-Alanine + L-Histidine in the cytosol. aminopeptidase (EC 3.4.13.18), encoded by GG692710_1_808.
- H2O + Ala-Leu => L-Alanine + L-Leucine in the cytosol. aminopeptidase (EC 3.4.13.18), encoded by GG692710_1_808.
- H2O + Gly-Gln => L-Glutamine + Glycine in the cytosol. aminopeptidase (EC 3.4.13.18), encoded by GG692710_1_808.